GapfilledCSC031 (pnnl-predictive-phenomics/concerto): Glutamate metabolism
Organism: an organism or community that the file does not name
4 reactions and 7 genes.
The model file names no subsystems; reactions are grouped by the subsystem or pathway that their identifiers have in BiGG, VMH, KEGG or MetaCyc, so a group may be only a fragment of its pathway.

1. Glutamine synthetase, EC 6.3.1.2
   ATP + L-Glutamate + Ammonium => ADP + L-Glutamine + H+ + Phosphate  (cytosol)
   Genes: LFNDFJ_03185 or LFNDFJ_03205

2. Glutaminase, EC 1.4.1.13, 1.4.7.1, 3.5.1.2, 3.5.1.38, 4.3.3.6, 6.3.4.2, 6.3.5.2, 6.3.5.4, 6.3.5.5
   L-Glutamine + H2O => L-Glutamate + Ammonium  (cytosol)
   Genes: LFNDFJ_02595 or LFNDFJ_06725

3. Glutamate dehydrogenase (NADP), EC 1.4.1.13, 1.4.1.3, 1.4.1.4
   L-Glutamate + H2O + NADP+ <=> 2-Oxoglutarate + H+ + NADPH + Ammonium  (cytosol)
   Genes: LFNDFJ_07180

4. Glutamate synthase (NADPH), EC 1.4.1.13
   2-Oxoglutarate + L-Glutamine + H+ + NADPH => 2 L-Glutamate + NADP+  (cytosol)
   Genes: LFNDFJ_03915 and LFNDFJ_03920